One subsystem of GintestinalisAssemblageADH (maureencarey/paradigm), a genome-scale metabolic model of an organism or community that the file does not name: 3 reactions and 6 genes.
The model file names no subsystems; reactions are grouped by the subsystem or pathway that their identifiers have in BiGG, VMH, KEGG or MetaCyc, so a group may be only a fragment of its pathway.

reaction | equation | compartment | EC | gene rule | PMID
CTP synthase (glutamine) | ATP + L-Glutamine + H2O + UTP -> ADP + CTP + L-Glutamate + 2 H+ + Phosphate | cytosol | 6.3.4.2 | DHA2_17587-t26_1-p1 or DHA2_4507-t26_1-p1 | -
Guanylate kinase  GMPdATP | DATP + GMP -> DADP + GDP | cytosol | 2.7.4.8 | DHA2_7203-t26_1-p1 | -
YUMP synthetase | Alpha-D-Ribose 5-phosphate + Uracil -> H2O + Pseudouridine 5 phosphate C9H11N2O9P | cytosol | - | DHA2_151844-t26_1-p1 or DHA2_16311-t26_1-p1 or DHA2_89746-t26_1-p1 | -

Genes: DHA2_17587-t26_1-p1, DHA2_4507-t26_1-p1, DHA2_7203-t26_1-p1, DHA2_151844-t26_1-p1, DHA2_16311-t26_1-p1, DHA2_89746-t26_1-p1

Subsystem: Purine and Pyrimidine Biosynthesis